A KEGG organism pathway
Organism: Picosynechococcus sp. PCC 7003 (Prokaryotes > Bacteria > Cyanobacteriota > Picosynechococcus)
The steps and any description are KEGG's general ones. This genome's genes are matched to them by orthology.

## Reaction sequence 1
1) D-Glucose 1-phosphate => UDP-glucose. UTP + D-Glucose 1-phosphate <=> Diphosphate + UDP-glucose (R00289, EC 2.7.7.9). Catalysed by UTP---glucose-1-phosphate uridylyltransferase: AWQ21_07045.
2) UDP-glucose => UDP-6-sulfoquinovose. UDP-glucose + Sulfite <=> UDP-6-sulfoquinovose + H2O (R05775, EC 3.13.1.1). Catalysed by UDP-sulfoquinovose synthase: AWQ21_05405.
3) UDP-6-sulfoquinovose + 1,2-Diacyl-sn-glycerol => Sulfoquinovosyldiacylglycerol. UDP-6-sulfoquinovose + 1,2-Diacyl-sn-glycerol <=> Sulfoquinovosyldiacylglycerol + UDP (R06867). Catalysed by sulfoquinovosyltransferase: AWQ21_12150.

## Reaction sequence 2 (genes listed for only part of it)
1) Triacylglycerol => 1,2-Diacyl-sn-glycerol. Triacylglycerol + H2O <=> 1,2-Diacyl-sn-glycerol + Fatty acid (R02250, EC 3.1.1.3). Catalysed by triacylglycerol lipase: AWQ21_07325.
2) 1,2-Diacyl-sn-glycerol => 1-Acylglycerol. 1,2-Diacyl-sn-glycerol + H2O <=> 1-Acylglycerol + Fatty acid (R02687, EC 3.1.1.3). Catalysed by triacylglycerol lipase: AWQ21_07325.
3) 1-Acylglycerol => Glycerol. Reaction R01351. No gene is listed for this step.

## Reaction sequence 3 (genes listed for only part of it)
1) sn-Glycerol 3-phosphate => 1-Acyl-sn-glycerol 3-phosphate. Reaction R00851. No gene is listed for this step.
2) 1-Acyl-sn-glycerol 3-phosphate => Phosphatidate. Phosphatidate + CoA <=> 1-Acyl-sn-glycerol 3-phosphate + Acyl-CoA (R02241, EC 2.3.1.51). Catalysed by 1-acyl-sn-glycerol-3-phosphate acyltransferase: AWQ21_12550.
3) Phosphatidate => 1,2-Diacyl-sn-glycerol. Reaction R02239. No gene is listed for this step.
4) 1,2-Diacyl-sn-glycerol => Triacylglycerol. Triacylglycerol + CoA <=> 1,2-Diacyl-sn-glycerol + Acyl-CoA (R02251, EC 2.3.1.20). Catalysed by diacylglycerol/phytol O-acyltransferase: AWQ21_05035.

## Further reactions
  Glycerol => sn-Glycerol 3-phosphate. ATP + Glycerol <=> ADP + sn-Glycerol 3-phosphate (R00847, EC 2.7.1.30). Catalysed by glycerol kinase: AWQ21_14290.
  Acyl phosphate + sn-Glycerol 3-phosphate => 1-Acyl-sn-glycerol 3-phosphate. Acyl phosphate + sn-Glycerol 3-phosphate <=> 1-Acyl-sn-glycerol 3-phosphate + Orthophosphate (R12241, EC 2.3.1.275). Catalysed by acyl phosphate:glycerol-3-phosphate acyltransferase: AWQ21_04590.
  1,2-Diacyl-sn-glycerol => Phosphatidate. ATP + 1,2-Diacyl-sn-glycerol <=> ADP + Phosphatidate (R02240, EC 2.7.1.107). Catalysed by diacylglycerol kinase (ATP): AWQ21_09675.
  1,2-Diacyl-sn-glycerol => 3-D-Glucosyl-1,2-diacylglycerol. UDP-glucose + 1,2-Diacyl-sn-glycerol <=> UDP + 3-D-Glucosyl-1,2-diacylglycerol (R02689, EC 2.4.1.336). Catalysed by 1,2-diacylglycerol 3-beta-glucosyltransferase: AWQ21_02595.
  3-D-Glucosyl-1,2-diacylglycerol <=> 1,2-Diacyl-3-beta-D-galactosyl-sn-glycerol (R11080, EC 5.1.3.34). Catalysed by monoglucosyldiacylglycerol epimerase: AWQ21_11890.
  D-Glycerate => 3-Phospho-D-glycerate. ATP + D-Glycerate <=> ADP + 3-Phospho-D-glycerate (R01514, EC 2.7.1.31). Catalysed by D-glycerate 3-kinase: AWQ21_00140.
  Acyl-[acyl-carrier protein] => Acyl phosphate. Acyl-[acyl-carrier protein] + Orthophosphate <=> Acyl phosphate + Acyl-carrier protein (R12240, EC 2.3.1.274). Catalysed by phosphate acyltransferase: AWQ21_02635.

Name of this pathway: Glycerolipid metabolism - Picosynechococcus sp. PCC 7003
KEGG pathway syl00561
Class: Metabolism > Lipid metabolism

## Modules complete in this genome
  Sulfoquinovosyldiacylglycerol (SQDG) biosynthesis, glucose-1P => SQDG (M01048)
